Pentose and glucuronate interconversions in Lentilactobacillus buchneri NRRL B-30929
Subsystem of Lactobacillus buchneri NRRL B-30929 (Tjmoutinho/Lactobacillus), a genome-scale metabolic model of Lentilactobacillus buchneri NRRL B-30929. It holds 14 reactions and 21 genes.
The model file names no subsystems; reactions are grouped by the subsystem or pathway that their identifiers have in BiGG, VMH, KEGG or MetaCyc, so a group may be only a fragment of its pathway.

- ATP + D-Ribulose ⇌ ADP + H+ + D-Ribulose5-phosphate in the cytosol. ATP:D-ribulose 5-phosphotransferase (EC 2.7.1.16, 2.7.1.47), encoded by 511437_._3_._peg_._509 or 511437_._3_._peg_._606.
- Xylose ⇌ D-Lyxulose in the cytosol. D-xylose aldose-ketose-isomerase (EC 5.3.1.5), encoded by 511437_._3_._peg_._465 or 511437_._3_._peg_._2337.
- ATP + D-Lyxulose ⇌ ADP + H+ + D-Xylulose5-phosphate in the cytosol. ATP:D-xylulose 5-phosphotransferase (EC 2.7.1.17), encoded by 511437_._3_._peg_._466.
- L-ribulose-5-phosphate ⇌ D-Xylulose5-phosphate in the cytosol. L-ribulose-5-phosphate 4-epimerase (EC 5.1.3.4), encoded by 511437_._3_._peg_._510.
- UTP + Glucose-1-phosphate ⇌ PPi + UDP-glucose in the cytosol. UTP:alpha-D-glucose-1-phosphate uridylyltransferase (EC 2.7.7.9), encoded by 511437_._3_._peg_._1422.
- D-Galacturonate ⇌ D-Tagaturonate in the cytosol. D-Galacturonate aldose-ketose-isomerase (EC 5.3.1.12), encoded by 511437_._3_._peg_._2206.
- NAD + D-Mannonate ⇌ NADH + H+ + D-Fructuronate in the cytosol. D-Mannonate:NAD+ 5-oxidoreductase (EC 1.1.1.57), encoded by 511437_._3_._peg_._2207.
- Glucuronate ⇌ D-Fructuronate in the cytosol. D-glucuronate aldose-ketose-isomerase (EC 5.3.1.12), encoded by 511437_._3_._peg_._2206.
- NADP + L-Lyxitol ⇌ NADPH + H+ + L-Arabinose in the cytosol. L-Arabitol:NADP+ 1-oxidoreductase (EC 1.1.1.21), encoded by 511437_._3_._peg_._2195 or 511437_._3_._peg_._2245 or 511437_._3_._peg_._473 or 511437_._3_._peg_._501 or 511437_._3_._peg_._603.
- L-Arabinose ⇌ L-Ribulose in the cytosol. L-Arabinose aldose-ketose-isomerase (EC 5.3.1.4), encoded by 511437_._3_._peg_._2031 or 511437_._3_._peg_._2197.
- ATP + L-Ribulose ⇌ ADP + H+ + L-ribulose-5-phosphate in the cytosol. ATP:L-ribulose 5-phosphotransferase (EC 2.7.1.16), encoded by 511437_._3_._peg_._509.
- D-Mannonate → H2O + 2-keto-3-deoxygluconate in the cytosol. D-mannonate hydro-lyase (EC 4.2.1.8), encoded by 511437_._3_._peg_._728.
- NAD + 2-keto-3-deoxygluconate ⇌ NADH + H+ + 2,5-Diketo-3-deoxy-D-gluconate in the cytosol. 2-Dehydro-3-deoxy-D-gluconate:NAD+ 5-oxidoreductase (EC 1.1.1.125, 1.1.1.127), encoded by (511437_._3_._peg_._141 or 511437_._3_._peg_._2171) or (511437_._3_._peg_._141 or 511437_._3_._peg_._2171).
- L-Xylulose 1-phosphate ⇌ Glycerone-phosphate + Glycolaldehyde in the cytosol. L-xylulose 1-phosphate glycolaldehyde-lyase (glycerone-phosphate-forming) (EC 4.1.2.19), encoded by 511437_._3_._peg_._2074 or 511437_._3_._peg_._2232.

Genes: 511437_._3_._peg_._466, 511437_._3_._peg_._510, 511437_._3_._peg_._509, 511437_._3_._peg_._606, 511437_._3_._peg_._2031, 511437_._3_._peg_._2197, 511437_._3_._peg_._465, 511437_._3_._peg_._2337, 511437_._3_._peg_._1422, 511437_._3_._peg_._141, 511437_._3_._peg_._2171, 511437_._3_._peg_._2206, 511437_._3_._peg_._2207, 511437_._3_._peg_._2195, 511437_._3_._peg_._2245, 511437_._3_._peg_._473, 511437_._3_._peg_._501, 511437_._3_._peg_._603, 511437_._3_._peg_._728, 511437_._3_._peg_._2074, 511437_._3_._peg_._2232